Urea cycle in Streptococcus pneumoniae BS455
Subsystem of AGORA2 Streptococcus pneumoniae BS455, a genome-scale metabolic model of Streptococcus pneumoniae BS455, version 2.01. It holds 4 reactions and 2 genes.

reaction | equation | compartment | EC | gene rule | PMID
L-Glutamate 5-Semialdehyde Dehydratase (Spontaneous) | L-Glutamate 5-semialdehyde -> 1-Pyrroline-5-carboxylate + H2O + H+ | cytosol | - | - | -
ornithine carbamoyltransferase | Carbamoyl phosphate + Ornithine <-> L-citrulline + H+ + phosphate | cytosol | 2.1.3.3 | 595501.4.2150_21.peg | -
Ornithine Decarboxylase | H+ + Ornithine -> CO2 + Putrescine | cytosol | 4.1.1.17 | - | -
Spermidine Synthase | S-Adenosylmethioninamine + Putrescine -> 5-Methylthioadenosine + H+ + Spermidine | cytosol | 2.5.1.16 | CGSSPBS455_RS17895 | -

Genes: 595501.4.2150_21.peg, CGSSPBS455_RS17895